Transport, periplasmatic in Escherichia coli PA15 (part 4 of 6)
Subsystem of AGORA2 Escherichia coli PA15, a genome-scale metabolic model of Escherichia coli PA15, version 2.01. It holds 1129 reactions.

- ATP [cytosol] + Glycyl-L-aspartate [periplasm] + H2O [cytosol] => ADP [cytosol] + Glycyl-L-aspartate [cytosol] + H+ [cytosol] + phosphate [cytosol]. Glycyl-L-aspartate transport via ABC system, periplasmatic, no gene assigned.
- glycine betaine [extracellular space] <=> glycine betaine [periplasm]. glycine betaine diffusion extracellular to periplasm, no gene assigned.
- ATP [cytosol] + glycine betaine [periplasm] + H2O [cytosol] => ADP [cytosol] + glycine betaine [cytosol] + H+ [cytosol] + phosphate [cytosol]. Glycine betaine transport via ABC system, periplasmatic, no gene assigned.
- glycine betaine [periplasm] + H+ [periplasm] <=> glycine betaine [cytosol] + H+ [cytosol]. Glycine betaine transport via proton symport, reversible, periplasmatic, no gene assigned.
- Glycerol 3-phosphate [extracellular space] <=> Glycerol 3-phosphate [periplasm]. Glycerol 3-phosphate diffusion extracellular to periplasm, no gene assigned.
- ATP [cytosol] + Glycerol 3-phosphate [periplasm] + H2O [cytosol] => ADP [cytosol] + Glycerol 3-phosphate [cytosol] + H+ [cytosol] + phosphate [cytosol]. sn-Glycerol 3-phosphate transport via ABC system, periplasmatic (EC 3.6.3.20), no gene assigned.
- Glycerol 3-phosphate [periplasm] + H+ [periplasm] => Glycerol 3-phosphate [cytosol] + H+ [cytosol]. glycerol-3-phosphate transport in via proton symport irreversible, periplasmatic, no gene assigned.
- Gly-Cys [extracellular space] <=> Gly-Cys [periplasm]. Gly-Cys diffusion extracellular to periplasm, no gene assigned.
- ATP [cytosol] + Gly-Cys [periplasm] + H2O [cytosol] => ADP [cytosol] + Gly-Cys [cytosol] + H+ [cytosol] + phosphate [cytosol]. Gly-Cys ABC transporter, periplasmatic, no gene assigned.
- Glycerol [extracellular space] <=> Glycerol [periplasm]. Glycerol diffusion extracellular to periplasm, no gene assigned.
- Glycerol [cytosol] <=> Glycerol [periplasm]. Glycerol Transport via Channel, periplasmatic, no gene assigned.
- Glycyl-L-glutamine [extracellular space] <=> Glycyl-L-glutamine [periplasm]. Glycyl-L-glutamine diffusion extracellular to periplasm, no gene assigned.
- ATP [cytosol] + Glycyl-L-glutamine [periplasm] + H2O [cytosol] => ADP [cytosol] + Glycyl-L-glutamine [cytosol] + H+ [cytosol] + phosphate [cytosol]. Glycyl-L-glutamine transport via ABC system, periplasmatic, no gene assigned.
- Glycyl-L-glutamate [extracellular space] <=> Glycyl-L-glutamate [periplasm]. Glycyl-L-glutamate diffusion extracellular to periplasm, no gene assigned.
- ATP [cytosol] + Glycyl-L-glutamate [periplasm] + H2O [cytosol] => ADP [cytosol] + Glycyl-L-glutamate [cytosol] + H+ [cytosol] + phosphate [cytosol]. Glycyl-L-glutamate transport via ABC system, periplasmatic, no gene assigned.
- Glycylleucine [extracellular space] <=> Glycylleucine [periplasm]. Glycylleucine diffusion extracellular to periplasm, no gene assigned.
- Glycylleucine [periplasm] + H+ [periplasm] => Glycylleucine [cytosol] + H+ [cytosol]. Transport of Glycylleucine by the Apical Pept1 Amino Acid Transporters, periplasmatic, no gene assigned.
- Glycyl-L-methionine [extracellular space] <=> Glycyl-L-methionine [periplasm]. Glycyl-L-methionine diffusion extracellular to periplasm, no gene assigned.
- ATP [cytosol] + Glycyl-L-methionine [periplasm] + H2O [cytosol] => ADP [cytosol] + Glycyl-L-methionine [cytosol] + H+ [cytosol] + phosphate [cytosol]. Glycyl-L-methionine transport via ABC system, periplasmatic, no gene assigned.
- Glycylphenylalanine [extracellular space] <=> Glycylphenylalanine [periplasm]. Glycylphenylalanine diffusion extracellular to periplasm, no gene assigned.
- ATP [cytosol] + Glycylphenylalanine [periplasm] + H2O [cytosol] => ADP [cytosol] + Glycylphenylalanine [cytosol] + H+ [cytosol] + phosphate [cytosol]. Glycyl-L-phenylalanine transport via ABC system, periplasmatic, no gene assigned.
- Glycylproline [extracellular space] <=> Glycylproline [periplasm]. Glycylproline diffusion extracellular to periplasm, no gene assigned.
- ATP [cytosol] + Glycylproline [periplasm] + H2O [cytosol] => ADP [cytosol] + Glycylproline [cytosol] + H+ [cytosol] + phosphate [cytosol]. Glycyl-L-proline transport via ABC system, periplasmatic, no gene assigned.
- Glycyl-L-tyrosine [extracellular space] <=> Glycyl-L-tyrosine [periplasm]. Glycyl-L-tyrosine diffusion extracellular to periplasm, no gene assigned.
- ATP [cytosol] + Glycyl-L-tyrosine [periplasm] + H2O [cytosol] => ADP [cytosol] + Glycyl-L-tyrosine [cytosol] + H+ [cytosol] + phosphate [cytosol]. Glycyl-L-tyrosine transport via ABC system, periplasmatic, no gene assigned.
- Glycine [extracellular space] <=> Glycine [periplasm]. Glycine diffusion extracellular to periplasm, no gene assigned.
- Glycine [periplasm] + H+ [periplasm] <=> Glycine [cytosol] + H+ [cytosol]. Glycine Reversible Transport via Proton Symport, periplasmatic, no gene assigned.
- Gemfibrozil 1-O-Beta-Glucuronide [extracellular space] <=> Gemfibrozil 1-O-Beta-Glucuronide [periplasm]. Gemfibrozil 1-O-Beta-Glucuronide diffusion extracellular to periplasm, no gene assigned.
- Gemfibrozil 1-O-Beta-Glucuronide [periplasm] + H+ [periplasm] => Gemfibrozil 1-O-Beta-Glucuronide [cytosol] + H+ [cytosol]. Glucuronate transport in via proton symport Gemfibrozil 1-O-Beta-Glucuronide, periplasmatic, no gene assigned.
- M3 Glucuronide [extracellular space] <=> M3 Glucuronide [periplasm]. M3 Glucuronide diffusion extracellular to periplasm, no gene assigned.
- M3 Glucuronide [periplasm] + H+ [periplasm] => M3 Glucuronide [cytosol] + H+ [cytosol]. Glucuronate transport in via proton symport M3 Glucuronide, periplasmatic, no gene assigned.
- Gemfibrozil M3 (Benzoic Acid Metabolite) [cytosol] => Gemfibrozil M3 (Benzoic Acid Metabolite) [periplasm]. beta-glucuronidase reaction product export Gemfibrozil M3 (Benzoic Acid Metabolite), periplasmatic, no gene assigned.
- Gemfibrozil M3 (Benzoic Acid Metabolite) [extracellular space] <=> Gemfibrozil M3 (Benzoic Acid Metabolite) [periplasm]. Gemfibrozil M3 (Benzoic Acid Metabolite) diffusion extracellular to periplasm, no gene assigned.
- M2 Glucuronide [extracellular space] <=> M2 Glucuronide [periplasm]. M2 Glucuronide diffusion extracellular to periplasm, no gene assigned.
- M2 Glucuronide [periplasm] + H+ [periplasm] => M2 Glucuronide [cytosol] + H+ [cytosol]. Glucuronate transport in via proton symport M2 Glucuronide, periplasmatic, no gene assigned.
- Gemfibrozil M2 (Benzyl Alcohol Metabolite) [cytosol] => Gemfibrozil M2 (Benzyl Alcohol Metabolite) [periplasm]. beta-glucuronidase reaction product export Gemfibrozil M2 (Benzyl Alcohol Metabolite), periplasmatic, no gene assigned.
- Gemfibrozil M2 (Benzyl Alcohol Metabolite) [extracellular space] <=> Gemfibrozil M2 (Benzyl Alcohol Metabolite) [periplasm]. Gemfibrozil M2 (Benzyl Alcohol Metabolite) diffusion extracellular to periplasm, no gene assigned.
- M1 Glucuronide [extracellular space] <=> M1 Glucuronide [periplasm]. M1 Glucuronide diffusion extracellular to periplasm, no gene assigned.
- M1 Glucuronide [periplasm] + H+ [periplasm] => M1 Glucuronide [cytosol] + H+ [cytosol]. Glucuronate transport in via proton symport M1 Glucuronide, periplasmatic, no gene assigned.
- Gemfibrozil M1 (4-Ring Hydroxylated Metabolite) [cytosol] => Gemfibrozil M1 (4-Ring Hydroxylated Metabolite) [periplasm]. beta-glucuronidase reaction product export Gemfibrozil M1 (4-Ring Hydroxylated Metabolite), periplasmatic, no gene assigned.
- Gemfibrozil M1 (4-Ring Hydroxylated Metabolite) [extracellular space] <=> Gemfibrozil M1 (4-Ring Hydroxylated Metabolite) [periplasm]. Gemfibrozil M1 (4-Ring Hydroxylated Metabolite) diffusion extracellular to periplasm, no gene assigned.
- Gemfibrozil [cytosol] => Gemfibrozil [periplasm]. beta-glucuronidase reaction product export Gemfibrozil, periplasmatic, no gene assigned.
- Gemfibrozil [extracellular space] <=> Gemfibrozil [periplasm]. Gemfibrozil diffusion extracellular to periplasm, no gene assigned.
- Guanosine [extracellular space] <=> Guanosine [periplasm]. Guanosine diffusion extracellular to periplasm, no gene assigned.
- Guanosine [periplasm] + H+ [periplasm] <=> Guanosine [cytosol] + H+ [cytosol]. Guanosine Transport in via Proton Symport Reversible, periplasmatic, no gene assigned.
- glucuronide-thiomethyl-acetaminophen conjugate [extracellular space] <=> glucuronide-thiomethyl-acetaminophen conjugate [periplasm]. glucuronide-thiomethyl-acetaminophen conjugate diffusion extracellular to periplasm, no gene assigned.
- glucuronide-thiomethyl-acetaminophen conjugate [periplasm] + H+ [periplasm] => glucuronide-thiomethyl-acetaminophen conjugate [cytosol] + H+ [cytosol]. Glucuronate transport in via proton symport glucuronide-thiomethyl-acetaminophen conjugate, periplasmatic, no gene assigned.
- H2O [extracellular space] <=> H2O [periplasm]. Water diffusion extracellular to periplasm, no gene assigned.
- H2O [periplasm] <=> H2O [cytosol]. H2O Transport via Diffusion, periplasmatic, no gene assigned.
- Hydrogen [cytosol] <=> Hydrogen [periplasm]. hydrogen transport, periplasmatic, no gene assigned.
- Hydrogen [extracellular space] <=> Hydrogen [periplasm]. Hydrogen diffusion extracellular to periplasm, no gene assigned.
- Hexadecanoate (n-C16:0) [extracellular space] <=> Hexadecanoate (n-C16:0) [periplasm]. Hexadecanoate (n-C16:0) diffusion extracellular to periplasm, no gene assigned.
- H+ [periplasm] + Hexadecanoate (n-C16:0) [periplasm] => H+ [cytosol] + Hexadecanoate (n-C16:0) [cytosol]. Hexadecanoate transport via proton symport, periplasmatic, no gene assigned.
- hexanesulfonate [extracellular space] <=> hexanesulfonate [periplasm]. hexanesulfonate diffusion extracellular to periplasm, no gene assigned.
- ATP [cytosol] + H2O [cytosol] + hexanesulfonate [periplasm] => ADP [cytosol] + H+ [cytosol] + hexanesulfonate [cytosol] + phosphate [cytosol]. hexanesulfonate transport via ABC system, periplasmatic, no gene assigned.
- ATP [cytosol] + H2O [cytosol] + Hg2+ [cytosol] => ADP [cytosol] + H+ [cytosol] + Hg2+ [periplasm] + phosphate [cytosol]. Mercury (Hg+2) ABC transporter, periplasmatic, no gene assigned.
- Hg2+ [extracellular space] <=> Hg2+ [periplasm]. Hg2+ diffusion extracellular to periplasm, no gene assigned.
- L-histidine [extracellular space] <=> L-histidine [periplasm]. L-histidine diffusion extracellular to periplasm, no gene assigned.
- L-histidine [cytosol] <=> L-histidine [periplasm]. Transport of L-Histidine by Y+ Transporter, periplasmatic, no gene assigned.
- ATP [cytosol] + H2O [cytosol] + L-histidine [periplasm] => ADP [cytosol] + H+ [cytosol] + L-histidine [cytosol] + phosphate [cytosol]. L-histidine transport via ABC system, periplasmatic (EC 3.6.3.21), no gene assigned.
- H+ [periplasm] + L-histidine [periplasm] => H+ [cytosol] + L-histidine [cytosol]. L histidine transport in via proton symport, periplasmatic, no gene assigned.
- Hesperetin 3,7-Diglucuronide [extracellular space] <=> Hesperetin 3,7-Diglucuronide [periplasm]. Hesperetin 3,7-Diglucuronide diffusion extracellular to periplasm, no gene assigned.
- H+ [periplasm] + Hesperetin 3,7-Diglucuronide [periplasm] => H+ [cytosol] + Hesperetin 3,7-Diglucuronide [cytosol]. Glucuronate transport in via proton symport Hesperetin 3 7-Diglucuronide, periplasmatic, no gene assigned.
- Hesperetin 3-O-Glucuronide 7-Sulfate [extracellular space] <=> Hesperetin 3-O-Glucuronide 7-Sulfate [periplasm]. Hesperetin 3-O-Glucuronide 7-Sulfate diffusion extracellular to periplasm, no gene assigned.
- H+ [periplasm] + Hesperetin 3-O-Glucuronide 7-Sulfate [periplasm] => H+ [cytosol] + Hesperetin 3-O-Glucuronide 7-Sulfate [cytosol]. Glucuronate transport in via proton symport Hesperetin 3-O-Glucuronide 7-Sulfate, periplasmatic, no gene assigned.
- Hesperetin 3-O-Glucuronide (Aglycone Of Hesperidin) [extracellular space] <=> Hesperetin 3-O-Glucuronide (Aglycone Of Hesperidin) [periplasm]. Hesperetin 3-O-Glucuronide (Aglycone Of Hesperidin) diffusion extracellular to periplasm, no gene assigned.
- H+ [periplasm] + Hesperetin 3-O-Glucuronide (Aglycone Of Hesperidin) [periplasm] => H+ [cytosol] + Hesperetin 3-O-Glucuronide (Aglycone Of Hesperidin) [cytosol]. Glucuronate transport in via proton symport Hesperetin 3-O-Glucuronide (Aglycone Of Hesperidin), periplasmatic, no gene assigned.
- Hesperetin 3-O-Glucuronide (Aglycone Of Hesperidin) [cytosol] => Hesperetin 3-O-Glucuronide (Aglycone Of Hesperidin) [periplasm]. beta-glucuronidase reaction product export Hesperetin 3-O-Glucuronide (Aglycone Of Hesperidin), periplasmatic, no gene assigned.
- Hesperetin 3-O-Sulfate [cytosol] => Hesperetin 3-O-Sulfate [periplasm]. beta-glucuronidase reaction product export Hesperetin 3-O-Sulfate, periplasmatic, no gene assigned.
- Hesperetin 3-O-Sulfate [extracellular space] <=> Hesperetin 3-O-Sulfate [periplasm]. Hesperetin 3-O-Sulfate diffusion extracellular to periplasm, no gene assigned.
- Hesperetin 7-O-Glucuronide 3-Sulfate [extracellular space] <=> Hesperetin 7-O-Glucuronide 3-Sulfate [periplasm]. Hesperetin 7-O-Glucuronide 3-Sulfate diffusion extracellular to periplasm, no gene assigned.
- H+ [periplasm] + Hesperetin 7-O-Glucuronide 3-Sulfate [periplasm] => H+ [cytosol] + Hesperetin 7-O-Glucuronide 3-Sulfate [cytosol]. Glucuronate transport in via proton symport Hesperetin 7-O-Glucuronide 3-Sulfate, periplasmatic, no gene assigned.
- Hesperetin 7-O-Glucuronide (Aglycone Of Hesperidin) [extracellular space] <=> Hesperetin 7-O-Glucuronide (Aglycone Of Hesperidin) [periplasm]. Hesperetin 7-O-Glucuronide (Aglycone Of Hesperidin) diffusion extracellular to periplasm, no gene assigned.
- H+ [periplasm] + Hesperetin 7-O-Glucuronide (Aglycone Of Hesperidin) [periplasm] => H+ [cytosol] + Hesperetin 7-O-Glucuronide (Aglycone Of Hesperidin) [cytosol]. Glucuronate transport in via proton symport Hesperetin 7-O-Glucuronide (Aglycone Of Hesperidin), periplasmatic, no gene assigned.
- Hesperetin 7-O-Glucuronide (Aglycone Of Hesperidin) [cytosol] => Hesperetin 7-O-Glucuronide (Aglycone Of Hesperidin) [periplasm]. beta-glucuronidase reaction product export Hesperetin 7-O-Glucuronide (Aglycone Of Hesperidin), periplasmatic, no gene assigned.
- Hesperetin 7-O-Sulfate [cytosol] => Hesperetin 7-O-Sulfate [periplasm]. beta-glucuronidase reaction product export Hesperetin 7-O-Sulfate, periplasmatic, no gene assigned.
- Hesperetin 7-O-Sulfate [extracellular space] <=> Hesperetin 7-O-Sulfate [periplasm]. Hesperetin 7-O-Sulfate diffusion extracellular to periplasm, no gene assigned.
- Hesperetin [cytosol] => Hesperetin [periplasm]. beta-glucuronidase reaction product export Hesperetin, periplasmatic, no gene assigned.
- Hesperetin [extracellular space] <=> Hesperetin [periplasm]. Hesperetin diffusion extracellular to periplasm, no gene assigned.
- Hypoxanthine [extracellular space] <=> Hypoxanthine [periplasm]. Hypoxanthine diffusion extracellular to periplasm, no gene assigned.
- Hypoxanthine [periplasm] => Hypoxanthine [cytosol]. Hypoxanthine transport irreversible, periplasmatic, no gene assigned.
- H+ [extracellular space] <=> H+ [periplasm]. proton diffusion extracellular to periplasm, no gene assigned.
- ibuprofen acyl glucuronide [extracellular space] <=> ibuprofen acyl glucuronide [periplasm]. ibuprofen acyl glucuronide diffusion extracellular to periplasm, no gene assigned.
- H+ [periplasm] + ibuprofen acyl glucuronide [periplasm] => H+ [cytosol] + ibuprofen acyl glucuronide [cytosol]. Glucuronate transport in via proton symport ibuprofen acyl glucuronide, periplasmatic, no gene assigned.
- ibuprofen-S [cytosol] => ibuprofen-S [periplasm]. beta-glucuronidase reaction product export ibuprofen-S, periplasmatic, no gene assigned.
- ibuprofen-S [extracellular space] <=> ibuprofen-S [periplasm]. ibuprofen-S diffusion extracellular to periplasm, no gene assigned.
- L-Idonate [extracellular space] <=> L-Idonate [periplasm]. L-Idonate diffusion extracellular to periplasm, no gene assigned.
- H+ [periplasm] + L-Idonate [periplasm] <=> H+ [cytosol] + L-Idonate [cytosol]. L-idonate transport via proton symport, reversible, periplasmatic (EC 3.6.3), no gene assigned.
- L-isoleucine [extracellular space] <=> L-isoleucine [periplasm]. L-isoleucine diffusion extracellular to periplasm, no gene assigned.
- ATP [cytosol] + H2O [cytosol] + L-isoleucine [periplasm] => ADP [cytosol] + H+ [cytosol] + L-isoleucine [cytosol] + phosphate [cytosol]. L-isoleucine transport via ABC system, periplasmatic, no gene assigned.
- H+ [periplasm] + L-isoleucine [periplasm] <=> H+ [cytosol] + L-isoleucine [cytosol]. L-isoleucine reversible transport via proton symport, periplasmatic, no gene assigned.
- Indomethacin Glucuronide [extracellular space] <=> Indomethacin Glucuronide [periplasm]. Indomethacin Glucuronide diffusion extracellular to periplasm, no gene assigned.
- H+ [periplasm] + Indomethacin Glucuronide [periplasm] => H+ [cytosol] + Indomethacin Glucuronide [cytosol]. Glucuronate transport in via proton symport Indomethacin Glucuronide, periplasmatic, no gene assigned.
- Indomethacin [cytosol] => Indomethacin [periplasm]. beta-glucuronidase reaction product export Indomethacin, periplasmatic, no gene assigned.
- Indomethacin [extracellular space] <=> Indomethacin [periplasm]. Indomethacin diffusion extracellular to periplasm, no gene assigned.
- indole-3-acetate [extracellular space] <=> indole-3-acetate [periplasm]. indole-3-acetate diffusion extracellular to periplasm, no gene assigned.
- H+ [periplasm] + indole-3-acetate [periplasm] <=> H+ [cytosol] + indole-3-acetate [cytosol]. Indole-3-acetate transport in via proton symport reversible, periplasmatic, no gene assigned.
- Indole [extracellular space] <=> Indole [periplasm]. Indole diffusion extracellular to periplasm, no gene assigned.
- H+ [periplasm] + Indole [periplasm] <=> H+ [cytosol] + Indole [cytosol]. Indole transport via proton symport, reversible, periplasmatic, no gene assigned.
- Inosine [extracellular space] <=> Inosine [periplasm]. Inosine diffusion extracellular to periplasm, no gene assigned.
- H+ [periplasm] + Inosine [periplasm] <=> H+ [cytosol] + Inosine [cytosol]. Inosine Transport in via Proton Symport, Reversible, periplasmatic, no gene assigned.
- Indanyl Glucuronide M1 [extracellular space] <=> Indanyl Glucuronide M1 [periplasm]. Indanyl Glucuronide M1 diffusion extracellular to periplasm, no gene assigned.
- H+ [periplasm] + Indanyl Glucuronide M1 [periplasm] => H+ [cytosol] + Indanyl Glucuronide M1 [cytosol]. Glucuronate transport in via proton symport Indanyl Glucuronide M1, periplasmatic, no gene assigned.
- Indinavir [cytosol] => Indinavir [periplasm]. beta-glucuronidase reaction product export Indinavir, periplasmatic, no gene assigned.
- Indinavir [extracellular space] <=> Indinavir [periplasm]. Indinavir diffusion extracellular to periplasm, no gene assigned.
- Isethionic acid [extracellular space] <=> Isethionic acid [periplasm]. Isethionic acid diffusion extracellular to periplasm, no gene assigned.
- ATP [cytosol] + H2O [cytosol] + Isethionic acid [periplasm] => ADP [cytosol] + H+ [cytosol] + Isethionic acid [cytosol] + phosphate [cytosol]. isethionate transport via ABC system, periplasmatic, no gene assigned.
- Isoniazid [extracellular space] <=> Isoniazid [periplasm]. Isoniazid diffusion extracellular to periplasm, no gene assigned.
- Isoniazid [periplasm] <=> Isoniazid [cytosol]. Isoniazid permease, periplasmatic, no gene assigned.
- Isosorbide 5-Mononitrate 2-Beta-D-Glucuronide [extracellular space] <=> Isosorbide 5-Mononitrate 2-Beta-D-Glucuronide [periplasm]. Isosorbide 5-Mononitrate 2-Beta-D-Glucuronide diffusion extracellular to periplasm, no gene assigned.
- H+ [periplasm] + Isosorbide 5-Mononitrate 2-Beta-D-Glucuronide [periplasm] => H+ [cytosol] + Isosorbide 5-Mononitrate 2-Beta-D-Glucuronide [cytosol]. Glucuronate transport in via proton symport Isosorbide 5-Mononitrate 2-Beta-D-Glucuronide, periplasmatic, no gene assigned.
- Isosorbide 5-Mononitrate [cytosol] => Isosorbide 5-Mononitrate [periplasm]. beta-glucuronidase reaction product export Isosorbide 5-Mononitrate, periplasmatic, no gene assigned.
- Isosorbide 5-Mononitrate [extracellular space] <=> Isosorbide 5-Mononitrate [periplasm]. Isosorbide 5-Mononitrate  diffusion extracellular to periplasm, no gene assigned.
- Ketoprofen Glucuronide [extracellular space] <=> Ketoprofen Glucuronide [periplasm]. Ketoprofen Glucuronide diffusion extracellular to periplasm, no gene assigned.
- H+ [periplasm] + Ketoprofen Glucuronide [periplasm] => H+ [cytosol] + Ketoprofen Glucuronide [cytosol]. Glucuronate transport in via proton symport Ketoprofen Glucuronide, periplasmatic, no gene assigned.
- Ketoprofen (2-(3-Benzoylphenyl)Propionic Acid) [cytosol] => Ketoprofen (2-(3-Benzoylphenyl)Propionic Acid) [periplasm]. beta-glucuronidase reaction product export Ketoprofen (2-(3-Benzoylphenyl)Propionic Acid), periplasmatic, no gene assigned.
- Ketoprofen (2-(3-Benzoylphenyl)Propionic Acid) [extracellular space] <=> Ketoprofen (2-(3-Benzoylphenyl)Propionic Acid) [periplasm]. Ketoprofen (2-(3-Benzoylphenyl)Propionic Acid) diffusion extracellular to periplasm, no gene assigned.
- potassium [extracellular space] <=> potassium [periplasm]. potassium diffusion extracellular to periplasm, no gene assigned.
- potassium [periplasm] <=> potassium [cytosol]. potassium transport via uniport reversible (facilitated diffusion), periplasmatic, no gene assigned.
- H+ [periplasm] + potassium [cytosol] => H+ [cytosol] + potassium [periplasm]. potassium proton antiporter irreversible, periplasmatic, no gene assigned.
- Lactulose [extracellular space] <=> Lactulose [periplasm]. Lactulose diffusion extracellular to periplasm, no gene assigned.
- H+ [periplasm] + Lactulose [periplasm] <=> H+ [cytosol] + Lactulose [cytosol]. Lactulose transport via proton symport, periplasmatic, no gene assigned.
- D-lactate [extracellular space] <=> D-lactate [periplasm]. D-lactate diffusion extracellular to periplasm, no gene assigned.
- H+ [periplasm] + D-lactate [periplasm] <=> H+ [cytosol] + D-lactate [cytosol]. D-Lactate Transport via Proton Symport, periplasmatic, no gene assigned.
- L-lactate [extracellular space] <=> L-lactate [periplasm]. L-lactate diffusion extracellular to periplasm, no gene assigned.
- H+ [periplasm] + L-lactate [periplasm] <=> H+ [cytosol] + L-lactate [cytosol]. L-Lactate Reversible Transport via Proton Symport, periplasmatic, no gene assigned.
- Lactose [extracellular space] <=> Lactose [periplasm]. Lactose diffusion extracellular to periplasm, no gene assigned.
- ATP [cytosol] + H2O [cytosol] + Lactose [periplasm] => ADP [cytosol] + H+ [cytosol] + Lactose [cytosol] + phosphate [cytosol]. lactose transport via ABC system (import), periplasmatic, no gene assigned.
- H+ [periplasm] + Lactose [periplasm] <=> H+ [cytosol] + Lactose [cytosol]. Lactose transport via proton symport, periplasmatic, no gene assigned.
- L-cysteate(1-) [extracellular space] <=> L-cysteate(1-) [periplasm]. L-cysteate(1-) diffusion extracellular to periplasm, no gene assigned.
- L-cysteate(1-) [periplasm] + ATP [cytosol] + H2O [cytosol] => L-cysteate(1-) [cytosol] + ADP [cytosol] + H+ [cytosol] + phosphate [cytosol]. L-cysteate transport via ABC system, periplasmatic, no gene assigned.
- L-leucine [extracellular space] <=> L-leucine [periplasm]. L-leucine diffusion extracellular to periplasm, no gene assigned.
- ATP [cytosol] + H2O [cytosol] + L-leucine [periplasm] => ADP [cytosol] + H+ [cytosol] + L-leucine [cytosol] + phosphate [cytosol]. L-leucine transport via ABC system, periplasmatic, no gene assigned.
- H+ [periplasm] + L-leucine [periplasm] <=> H+ [cytosol] + L-leucine [cytosol]. L-leucine reversible transport via proton symport, periplasmatic, no gene assigned.
- Losartan-E3174/ losartan-M6 [cytosol] => Losartan-E3174/ losartan-M6 [periplasm]. beta-glucuronidase reaction product export Losartan-E3174/ losartan-M6, periplasmatic, no gene assigned.
- Losartan-E3174/ losartan-M6 [extracellular space] <=> Losartan-E3174/ losartan-M6 [periplasm]. Losartan-E3174/ losartan-M6 diffusion extracellular to periplasm, no gene assigned.
- Losartan-N1-glucuronide [extracellular space] <=> Losartan-N1-glucuronide [periplasm]. Losartan-N1-glucuronide diffusion extracellular to periplasm, no gene assigned.
- H+ [periplasm] + Losartan-N1-glucuronide [periplasm] => H+ [cytosol] + Losartan-N1-glucuronide [cytosol]. Glucuronate transport in via proton symport Losartan-N1-glucuronide, periplasmatic, no gene assigned.
- Losartan-M4 (glucuronide derivative) [extracellular space] <=> Losartan-M4 (glucuronide derivative) [periplasm]. Losartan-M4 (glucuronide derivative) diffusion extracellular to periplasm, no gene assigned.
- H+ [periplasm] + Losartan-M4 (glucuronide derivative) [periplasm] => H+ [cytosol] + Losartan-M4 (glucuronide derivative) [cytosol]. Glucuronate transport in via proton symport Losartan-M4 (glucuronide derivative), periplasmatic, no gene assigned.
- Losartan-N2-glucuronide / Losartan-M7 [extracellular space] <=> Losartan-N2-glucuronide / Losartan-M7 [periplasm]. Losartan-N2-glucuronide / Losartan-M7 diffusion extracellular to periplasm, no gene assigned.
- H+ [periplasm] + Losartan-N2-glucuronide / Losartan-M7 [periplasm] => H+ [cytosol] + Losartan-N2-glucuronide / Losartan-M7 [cytosol]. Glucuronate transport in via proton symport Losartan-N2-glucuronide / Losartan-M7, periplasmatic, no gene assigned.
- Losartan [cytosol] => Losartan [periplasm]. beta-glucuronidase reaction product export Losartan, periplasmatic, no gene assigned.
- Losartan [extracellular space] <=> Losartan [periplasm]. Losartan diffusion extracellular to periplasm, no gene assigned.
- Maltohexaose [extracellular space] <=> Maltohexaose [periplasm]. Maltohexaose diffusion extracellular to periplasm, no gene assigned.
- ATP [cytosol] + H2O [cytosol] + Maltohexaose [periplasm] => ADP [cytosol] + H+ [cytosol] + Maltohexaose [cytosol] + phosphate [cytosol]. maltohexaose transport via ABC system, periplasmatic, no gene assigned.
- maltotriose [extracellular space] <=> maltotriose [periplasm]. maltotriose diffusion extracellular to periplasm, no gene assigned.
- ATP [cytosol] + H2O [cytosol] + maltotriose [periplasm] => ADP [cytosol] + H+ [cytosol] + maltotriose [cytosol] + phosphate [cytosol]. Maltotriose transport via ABC system, periplasmatic (EC 3.6.3), no gene assigned.
- Maltose [extracellular space] <=> Maltose [periplasm]. Maltose diffusion extracellular to periplasm, no gene assigned.
- ATP [cytosol] + H2O [cytosol] + Maltose [periplasm] => ADP [cytosol] + H+ [cytosol] + Maltose [cytosol] + phosphate [cytosol]. maltose transport via ABC system, periplasmatic (EC 3.6.3.19), no gene assigned.
- Maltose [periplasm] + Phosphoenolpyruvate [cytosol] => Maltose 6-phosphate [cytosol] + Pyruvate [cytosol]. maltose transport via PEP:Pyr PTS, periplasmatic, no gene assigned.
- L-malate [extracellular space] <=> L-malate [periplasm]. (S)-malate(2-) diffusion extracellular to periplasm, no gene assigned.
- 2 H+ [periplasm] + L-malate [periplasm] => 2 H+ [cytosol] + L-malate [cytosol]. Malate transport via proton symport (2 H), periplasmatic, no gene assigned.
- D-Mannose 6-phosphate [extracellular space] <=> D-Mannose 6-phosphate [periplasm]. D-Mannose 6-phosphate diffusion extracellular to periplasm, no gene assigned.
- D-Mannose 6-phosphate [periplasm] + 2 phosphate [cytosol] => D-Mannose 6-phosphate [cytosol] + 2 phosphate [periplasm]. Mannose-6-phosphate transport via phosphate antiport, periplasmatic, no gene assigned.
- mannotriose (beta-1,4) [extracellular space] <=> mannotriose (beta-1,4) [periplasm]. mannotriose (beta-1,4) diffusion extracellular to periplasm, no gene assigned.
- ATP [cytosol] + H2O [cytosol] + mannotriose (beta-1,4) [periplasm] => ADP [cytosol] + H+ [cytosol] + mannotriose (beta-1,4) [cytosol] + phosphate [cytosol]. mannotriose transport via ABC transporter, periplasmatic, no gene assigned.
- D-Mannose [extracellular space] <=> D-Mannose [periplasm]. D-Mannose diffusion extracellular to periplasm, no gene assigned.
- ATP [cytosol] + H2O [cytosol] + D-Mannose [periplasm] => ADP [cytosol] + H+ [cytosol] + D-Mannose [cytosol] + phosphate [cytosol]. mannose transport via ABC transporter, periplasmatic, no gene assigned.
- D-Mannose [periplasm] + Phosphoenolpyruvate [cytosol] => D-Mannose 6-phosphate [cytosol] + Pyruvate [cytosol]. D-mannose transport via PEP:Pyr PTS, periplasmatic, no gene assigned.
- Midazolam-Glucuronide [extracellular space] <=> Midazolam-Glucuronide [periplasm]. Midazolam-Glucuronide diffusion extracellular to periplasm, no gene assigned.
- H+ [periplasm] + Midazolam-Glucuronide [periplasm] => H+ [cytosol] + Midazolam-Glucuronide [cytosol]. Glucuronate transport in via proton symport Midazolam-glucuronide, periplasmatic, no gene assigned.
- Midazolam Glucuronide [extracellular space] <=> Midazolam Glucuronide [periplasm]. Midazolam Glucuronide diffusion extracellular to periplasm, no gene assigned.
- H+ [periplasm] + Midazolam Glucuronide [periplasm] => H+ [cytosol] + Midazolam Glucuronide [cytosol]. Glucuronate transport in via proton symport Midazolam Glucuronide, periplasmatic, no gene assigned.
- Midazolam [cytosol] => Midazolam [periplasm]. beta-glucuronidase reaction product export Midazolam, periplasmatic, no gene assigned.
- Midazolam [extracellular space] <=> Midazolam [periplasm]. Midazolam diffusion extracellular to periplasm, no gene assigned.
- Melibiose [extracellular space] <=> Melibiose [periplasm]. Melibiose diffusion extracellular to periplasm, no gene assigned.
- H+ [periplasm] + Melibiose [periplasm] <=> H+ [cytosol] + Melibiose [cytosol]. Melibiose transport in via symport, reversible, periplasmatic, no gene assigned.
- methanol [extracellular space] <=> methanol [periplasm]. methanol diffusion extracellular to periplasm, no gene assigned.
- methanol [periplasm] <=> methanol [cytosol]. Methanol Diffusion, periplasmatic, no gene assigned.
- L-methionyl-L-alanine [extracellular space] <=> L-methionyl-L-alanine [periplasm]. L-methionyl-L-alanine diffusion extracellular to periplasm, no gene assigned.
- ATP [cytosol] + H2O [cytosol] + L-methionyl-L-alanine [periplasm] => ADP [cytosol] + H+ [cytosol] + L-methionyl-L-alanine [cytosol] + phosphate [cytosol]. L-methionyl-L-alanine transport via ABC system, periplasmatic, no gene assigned.
- L-methionine-R-sulfoxide [extracellular space] <=> L-methionine-R-sulfoxide [periplasm]. L-methionine-R-sulfoxide diffusion extracellular to periplasm, no gene assigned.
- ATP [cytosol] + H2O [cytosol] + L-methionine-R-sulfoxide [periplasm] => ADP [cytosol] + H+ [cytosol] + L-methionine-R-sulfoxide [cytosol] + phosphate [cytosol]. L-methionine R-oxide transport via ABC system, periplasmatic, no gene assigned.
- L-Methionine Sulfoxide [extracellular space] <=> L-Methionine Sulfoxide [periplasm]. L-Methionine Sulfoxide diffusion extracellular to periplasm, no gene assigned.
- ATP [cytosol] + H2O [cytosol] + L-Methionine Sulfoxide [periplasm] => ADP [cytosol] + H+ [cytosol] + L-Methionine Sulfoxide [cytosol] + phosphate [cytosol]. L-methionine S-oxide transport via ABC system, periplasmatic, no gene assigned.
- D-Methionine [extracellular space] <=> D-Methionine [periplasm]. D-Methionine diffusion extracellular to periplasm, no gene assigned.
- ATP [cytosol] + H2O [cytosol] + D-Methionine [periplasm] => ADP [cytosol] + H+ [cytosol] + D-Methionine [cytosol] + phosphate [cytosol]. D-methionine transport via ABC system, periplasmatic, no gene assigned.
- L-methionine [extracellular space] <=> L-methionine [periplasm]. L-methionine diffusion extracellular to periplasm, no gene assigned.
- magnesium [extracellular space] <=> magnesium [periplasm]. magnesium diffusion extracellular to periplasm, no gene assigned.
- ATP [cytosol] + H2O [cytosol] + magnesium [periplasm] => ADP [cytosol] + H+ [cytosol] + magnesium [cytosol] + phosphate [cytosol]. magnesium transport via ABC system, periplasmatic, no gene assigned.
- magnesium [cytosol] <=> magnesium [periplasm]. magnesium transport in/out via permease (no H+), periplasmatic, no gene assigned.
- Misonidazole Glucuronide [extracellular space] <=> Misonidazole Glucuronide [periplasm]. Misonidazole Glucuronide diffusion extracellular to periplasm, no gene assigned.
- H+ [periplasm] + Misonidazole Glucuronide [periplasm] => H+ [cytosol] + Misonidazole Glucuronide [cytosol]. Glucuronate transport in via proton symport Misonidazole Glucuronide, periplasmatic, no gene assigned.
- Misonidazole [cytosol] => Misonidazole [periplasm]. beta-glucuronidase reaction product export Misonidazole, periplasmatic, no gene assigned.
- Misonidazole [extracellular space] <=> Misonidazole [periplasm]. Misonidazole diffusion extracellular to periplasm, no gene assigned.
- Menaquinone 8 [cytosol] <=> Menaquinone 8 [periplasm]. Menaquinone Secretion/ Uptake (Menaquinone 8), periplasmatic, no gene assigned.
- Menaquinone 8 [extracellular space] <=> Menaquinone 8 [periplasm]. Menaquinone 8 diffusion extracellular to periplasm, no gene assigned.
- Mn2+ [extracellular space] <=> Mn2+ [periplasm]. Mn2+ diffusion extracellular to periplasm, no gene assigned.
- H+ [periplasm] + Mn2+ [periplasm] => H+ [cytosol] + Mn2+ [cytosol]. manganese transport in via proton symport, periplasmatic, no gene assigned.
- D-Mannitol [extracellular space] <=> D-Mannitol [periplasm]. D-Mannitol diffusion extracellular to periplasm, no gene assigned.